A KEGG organism pathway
Organism: Pandoraea sp. XY-2 (Prokaryotes > Bacteria > Betaproteobacteria > Pandoraea)
Genes are placed on KEGG's reference pathway by orthology. The organism may not use every step.

[Reaction sequence 1 (genes listed for only part of it)]
(1) L-Aspartate => Iminoaspartate. L-Aspartate + Oxygen <=> Iminoaspartate + Hydrogen peroxide (R00481, EC 1.4.3.16). Catalysed by L-aspartate oxidase: DRB87_17765. Alternatively: L-Aspartate + NAD+ <=> Iminoaspartate + NADH + H+ (R07410, EC 1.4.1.21). Catalysed by aspartate dehydrogenase: DRB87_05375. Alternatively: L-Aspartate + NADP+ <=> Iminoaspartate + NADPH + H+ (R07407, EC 1.4.1.21). Catalysed by aspartate dehydrogenase: DRB87_05375.
(2) Iminoaspartate => Quinolinate. Quinolinate + 2 H2O + Orthophosphate <=> Iminoaspartate + Glycerone phosphate (R04292, EC 2.5.1.72). Catalysed by quinolinate synthase: DRB87_17775.
(3) Quinolinate => Nicotinate D-ribonucleotide. Nicotinate D-ribonucleotide + Diphosphate + CO2 <=> Quinolinate + 5-Phospho-alpha-D-ribose 1-diphosphate (R03348, EC 2.4.2.19). Catalysed by nicotinate-nucleotide pyrophosphorylase (carboxylating): DRB87_17770.
(4) Nicotinate D-ribonucleotide <=> Deamino-NAD+. Reaction R03005. No gene is listed for this step.
(5) Deamino-NAD+ => NAD+. ATP + Deamino-NAD+ + L-Glutamine + H2O <=> AMP + Diphosphate + NAD+ + L-Glutamate (R00257, EC 6.3.5.1). Catalysed by NAD+ synthase (glutamine-hydrolysing): DRB87_06075.

[Reaction sequence 2 (genes listed for only part of it)]
(1) Nicotinate => 6-Hydroxynicotinate. Reaction R09473. No gene is listed for this step.
(2) 6-Hydroxynicotinate => 2,5-Dihydroxypyridine. Reaction R08764. No gene is listed for this step.
(3) 2,5-Dihydroxypyridine => N-Formylmaleamic acid. 2,5-Dihydroxypyridine + Oxygen <=> N-Formylmaleamic acid (R09125, EC 1.13.11.9). Catalysed by 2,5-dihydroxypyridine 5,6-dioxygenase: DRB87_16370.
(4) N-Formylmaleamic acid => Maleamate. Reaction R09126. No gene is listed for this step.
(5) Maleamate => Maleic acid. Maleic acid + Ammonia <=> Maleamate + H2O (R03540, EC 3.5.1.107). Catalysed by maleamate amidohydrolase: DRB87_17680.
(6) Maleic acid <=> Fumarate (R01087, EC 5.2.1.1). Catalysed by maleate isomerase: DRB87_14090, DRB87_07320.

[Further reactions]
Succinate semialdehyde => Succinate. Succinate semialdehyde + NAD+ + H2O <=> Succinate + NADH + H+ (R00713, EC 1.2.1.16). Catalysed by succinate-semialdehyde dehydrogenase / glutarate-semialdehyde dehydrogenase: DRB87_06520, DRB87_03685, DRB87_07270, DRB87_08785.
Succinate semialdehyde => Succinate. Succinate semialdehyde + NADP+ + H2O <=> Succinate + NADPH + H+ (R00714, EC 1.2.1.16, 1.2.1.79). Catalysed by succinate-semialdehyde dehydrogenase / glutarate-semialdehyde dehydrogenase: DRB87_06520, DRB87_03685, DRB87_07270, DRB87_08785.
Nicotinate D-ribonucleotide <=> Nicotinate. Nicotinate D-ribonucleotide + Diphosphate + ADP + Orthophosphate <=> Nicotinate + 5-Phospho-alpha-D-ribose 1-diphosphate + ATP + H2O + H+ (R01724, EC 6.3.4.21). Catalysed by nicotinate phosphoribosyltransferase: pncB (DRB87_18855).
Nicotinate D-ribonucleotide => Nicotinate D-ribonucleoside. Nicotinate D-ribonucleotide + H2O <=> Nicotinate D-ribonucleoside + Orthophosphate (R03346, EC 3.1.3.5). Catalysed by 5'-nucleotidase: DRB87_03855; 5'/3'-nucleotidase: DRB87_09025.
Nicotinamide => Nicotinate. Nicotinamide + H2O <=> Nicotinate + Ammonia (R01268, EC 3.5.1.19). Catalysed by nicotinamidase/pyrazinamidase: DRB87_12650.
NAD+ => NADP+. ATP + NAD+ <=> ADP + NADP+ (R00104, EC 2.7.1.23). Catalysed by NAD+ kinase: DRB87_18215.
NAD+ <=> NADP+. NADPH + NAD+ + H+ <=> NADP+ + NADH + H+ (R13176, EC 7.1.1.1). Catalysed by proton-translocating NAD(P)+ transhydrogenase subunit alpha: DRB87_07120, DRB87_04175, DRB87_04180; proton-translocating NAD(P)+ transhydrogenase subunit beta: DRB87_07125, DRB87_04170.
Nicotinamide D-ribonucleotide => Nicotinate D-ribonucleotide. Nicotinamide D-ribonucleotide + H2O <=> Nicotinate D-ribonucleotide + Ammonia (R02322, EC 3.5.1.42). Catalysed by nicotinamide-nucleotide amidase: DRB87_19825.
Nicotinamide D-ribonucleotide => Nicotinamide-beta-riboside. Nicotinamide D-ribonucleotide + H2O <=> Nicotinamide-beta-riboside + Orthophosphate (R02323, EC 3.1.3.5). Catalysed by 5'-nucleotidase: DRB87_03855; 5'/3'-nucleotidase: DRB87_09025.

Name of this pathway: Nicotinate and nicotinamide metabolism - Pandoraea sp. XY-2
KEGG pathway pand00760
Class: Metabolism > Metabolism of cofactors and vitamins
